Peptidoglycan biosynthesis in Gardnerella vaginalis
Subsystem of 2702.174 (emmamglass/bacterialvaginosis_interactions), a genome-scale metabolic model of Gardnerella vaginalis. It holds 8 reactions and 6 genes.
The model file names no subsystems; reactions are grouped by the subsystem or pathway that their identifiers have in BiGG, VMH, KEGG or MetaCyc, so a group may be only a fragment of its pathway.
The model names genes by KEGG entries, such as slu:KE3_1649. These are probably homologs, not this organism's own genes.

1. Undecaprenyl-diphosphate phosphohydrolase (rxn03901_c), EC 3.6.1.27
   Bactoprenyl diphosphate + H2O => Phosphate + 2 H+ + Undecaprenylphosphate  (cytosol)
   Genes: slu:KE3_1649

2. Udpmurac(Oyl-L-Ala-D-Gamma-Glu-L-Lys-D-Ala-D-Ala):Undecaprenyl-Phosphate Phospho-N-Acetylmuramoyl-Pentapeptide-Transferase (rxn03903_c), EC 2.7.8.13
   Undecaprenylphosphate + UDPMurAc(oyl-L-Ala-D-gamma-Glu-L-Lys-D-Ala-D-Ala) <=> MurAc(oyl-L-Ala-D-gamma-Glu-L-Lys-D-Ala-D-Ala)-diphospho- undecaprenol + UMP  (cytosol)
   Genes: gva:HMPREF0424_1104

3. Udp-N-Acetylmuramoyl-L-Alanyl-Gamma-D-Glutamyl-Meso-2,6-Diaminopimeloyl-D-Alanyl-D-Alanine:Undecaprenyl-Phosphate Phospho-N-Acetylmuramoyl-Pentapeptide-Transferase (rxn03904_c), EC 2.7.8.13
   UDP-N-acetylmuramoyl-L-alanyl-D-glutamyl-6-carboxy-L-lysyl-D-alanyl- D-alanine + Undecaprenylphosphate <=> Undecaprenyl-diphospho-N-acetylmuramoyl-L-alanyl-D-glutamyl-meso-2-6-diaminopimeloyl-D-alanyl-D-alanine + UMP  (cytosol)
   Genes: gva:HMPREF0424_1104

4. Udp-N-Acetyl-D-Glucosamine:Undecaprenyl-Diphospho-N-Acetylmuramoyl-L-Alanyl-Gamma-D-Glutamyl-Meso-2,6-Diaminopimeloyl-D-Alanyl-D-Alanine 4-Beta-N-Acetylglucosaminlytransferase (rxn03408_c), EC 2.4.1.227
   Undecaprenyl-diphospho-N-acetylmuramoyl-L-alanyl-D-glutamyl-meso-2-6-diaminopimeloyl-D-alanyl-D-alanine + UDP-N-acetylglucosamine <=> Undecaprenyl-diphospho-N-acetylmuramoyl--N-acetylglucosamine-L-ala-D-glu-meso-2-6-diaminopimeloyl-D-ala-D-ala + UDP  (cytosol)
   Genes: lxy:O159_16300 or gva:HMPREF0424_1101

5. Udp-N-Acetyl-D-Glucosamine:N-Acetyl-Alpha-D-Muramyl(Oyl-L-Ala-Gamma-D-Glu-L-Lys-D-Ala-D-Ala)-Diphosphoundecaprenol 4-Beta-N-Acetylglucosaminlytransferase (rxn03933_c), EC 2.4.1.227
   UDP-N-acetylglucosamine + MurAc(oyl-L-Ala-D-gamma-Glu-L-Lys-D-Ala-D-Ala)-diphospho- undecaprenol <=> Undecaprenyl-diphospho-N-acetylmuramoyl-(N-acetylglucosamine)-L-alanyl-gamma-D-glutamyl-L-lysyl-D-alanyl-D-alanine + UDP  (cytosol)
   Genes: lxy:O159_16300 or gva:HMPREF0424_1101

6. Udp-N-Acetylmuramoyl-L-Alanyl-D-Glutamyl-L-Lysine:Alanyl-D-Alanine Ligase (Adp-Forming) (rxn03140_c), EC 6.3.2.10
   UDP-N-acetylmuramoyl-L-alanyl-D-glutamyl-L-lysine + ATP + Ala-Ala <=> UDP-N-acetylmuramoyl-L-alanyl-D-glutamyl-L-lysyl-D-alanyl-D-alanine + ADP + Phosphate + H+  (cytosol)
   Genes: slac:SKTS_14590 or gva:HMPREF0424_1105

7. UDP-N-acetylmuramoyl-L-alanyl-D-glutamate:L-lysine ligase (rxn02010_c), EC 6.3.2.7
   ATP + L-Lysine + UDP-N-acetylmuramoyl-L-alanyl-D-glutamate => UDP-N-acetylmuramoyl-L-alanyl-gamma-D-glutamyl-L-lysine + ADP + Phosphate + H+  (cytosol)

8. UDP-N-acetylmuramoyl-L-alanyl-D-glutamyl-L-lysine:alanyl-D-alanine (rxn03141_c), EC 6.3.2.10
   UDP-N-acetylmuramoyl-L-alanyl-gamma-D-glutamyl-L-lysine + ATP + Ala-Ala => UDPMurAc(oyl-L-Ala-D-gamma-Glu-L-Lys-D-Ala-D-Ala) + ADP + Phosphate + H+  (cytosol)